Methionine Metabolism in an organism or community that the file does not name
Subsystem of 1252_or_mb1_mdr_rdr_dp_mb2_lib_bz_fix (JorgeAEP/JorgeEspejel_MasterThesis), a genome-scale metabolic model of an organism or community that the file does not name. It holds 20 reactions and 22 genes.
The model file names no subsystems; reactions are grouped by the subsystem or pathway that their identifiers have in BiGG, VMH, KEGG or MetaCyc, so a group may be only a fragment of its pathway.

reaction | equation | compartment | EC | gene rule | PMID
HSERTA: Homoserine O trans acetylase | Acetyl-CoA + L-Homoserine -> O Acetyl L homoserine + CoA | cytosol | 2.3.1.31 | JKJOLH_00066 or JKJOLH_03235 or (JKJOLH_00064 and JKJOLH_00066) | -
AHSERL2: O acetylhomoserine  thiol  lyase | O Acetyl L homoserine + Hydrogen sulfide -> Acetate + H+ + L-Homocysteine | cytosol | 2.5.1.49 | JKJOLH_01541 | -
METB1: Metb1 (rev) | O Acetyl L homoserine + L-Cysteine <-> Acetate + L-Cystathionine + H+ | cytosol | 2.5.1.48 | - | -
CYSTL: Cystathionine b-lyase | L-Cystathionine + H2O -> L-Homocysteine + Ammonium + Pyruvate | cytosol | 4.4.1.8 | JKJOLH_02258 | -
AHCi: Adenosylhomocysteinase | S-Adenosyl-L-homocysteine + H2O <-> Adenosine + L-Homocysteine | cytosol | 3.3.1.1 | JKJOLH_01825 | -
HCYSMT: Homocysteine S-methyltransferase | S-Adenosyl-L-methionine + L-Homocysteine -> S-Adenosyl-L-homocysteine + H+ + L-Methionine | cytosol | 2.1.1.10 | JKJOLH_00884 | -
AHCYSNS: S-adenosylhomocysteine nucleosidase | S-Adenosyl-L-homocysteine + H2O -> Adenine + S-Ribosyl-L-homocysteine | cytosol | 3.2.2.9 | JKJOLH_00718 | -
RHCCE: S-ribosylhomocysteine cleavage enzyme | S-Ribosyl-L-homocysteine -> 4,5-dihydroxy-2,3-pentanedione + L-Homocysteine | cytosol | 4.4.1.21 | - | -
DHPTDCs2: 4,5-dihydroxy-2,3-pentanedione cyclization (spontaneous) | 4,5-dihydroxy-2,3-pentanedione -> (2R,4S)-2-methyl-2,4-dihydroxydihydrofuran-3-one | cytosol | - | none (spontaneous) | -
MTHTHFSs: (2R,4S)-2-methyl-2,3,3,4-tetrahydroxytetrahydrofuran synthesis (spontaneous) | H2O + (2R,4S)-2-methyl-2,4-dihydroxydihydrofuran-3-one -> (2R,4S)-2-methyl-2,3,3,4-tetrahydroxytetrahydrofuran | cytosol | - | none (spontaneous) | -
METS: Methionine synthase | 5-Methyltetrahydrofolate + L-Homocysteine -> H+ + L-Methionine + 5,6,7,8-Tetrahydrofolate | cytosol | 2.1.1.13 | JKJOLH_01531 | -
METAT: Methionine adenosyltransferase | ATP + H2O + L-Methionine -> S-Adenosyl-L-methionine + Phosphate + Diphosphate | cytosol | 2.5.1.6 | JKJOLH_02301 | -
CYTOM: Cytosine 5 methyltransferase | S-Adenosyl-L-methionine + Cytosine <-> 5-Methylcytosine + S-Adenosyl-L-homocysteine + H+ | cytosol | 2.1.1.37 | JKJOLH_03693 | -
METGL: Methionine g lyase | H2O + L-Methionine -> 2-Oxobutanoate + Methanethiol + Ammonium | cytosol | 4.4.1.11 | JKJOLH_00924 | -
METOX1s: Methionine oxidation (spontaneous) | Hydrogen peroxide + L-Methionine -> H2O + L-Methionine Sulfoxide | cytosol | - | none (spontaneous) | -
METSOXR1: L-methionine-S-oxide reductase | L-Methionine Sulfoxide + Reduced thioredoxin -> H2O + L-Methionine + Oxidized thioredoxin | cytosol | 1.8.4.13, 1.8.4.14 | JKJOLH_00265 or JKJOLH_01125 or JKJOLH_01833 or JKJOLH_03557 or JKJOLH_03619 or JKJOLH_04217 or JKJOLH_04218 or (JKJOLH_00265 and JKJOLH_02574) or (JKJOLH_01125 and JKJOLH_03557) or (JKJOLH_01833 and JKJOLH_02574) or (JKJOLH_01833 and JKJOLH_03557) or (JKJOLH_02574 and JKJOLH_03619) | -
METOX2s: Methionine oxidation 2 (spontaneous) | Hydrogen peroxide + L-Methionine -> H2O + L-methionine-R-sulfoxide | cytosol | - | none (spontaneous) | -
METSOXR2: L-methionine-R-sulfoxide reductase | L-methionine-R-sulfoxide + Reduced thioredoxin -> H2O + L-Methionine + Oxidized thioredoxin | cytosol | 1.8.4.14 | JKJOLH_00152 or JKJOLH_00265 or JKJOLH_01125 or JKJOLH_01833 or JKJOLH_03619 or JKJOLH_04218 or (JKJOLH_00152 and JKJOLH_01125) or (JKJOLH_00152 and JKJOLH_01833) or (JKJOLH_00265 and JKJOLH_02574) or (JKJOLH_01125 and JKJOLH_02574) or (JKJOLH_01833 and JKJOLH_02574) or (JKJOLH_02574 and JKJOLH_03619) | -
MS_1 | L-Homocysteine + 5 Methyltetrahydropteroyltri L glutamate C25H36N8O12 <-> Tetrahydropteroyltri L glutamate C24H34N8O12 + L-Methionine | cytosol | - | JKJOLH_02871 | -
SHSL2: O succinylhomoserine lyase  H2S | Hydrogen sulfide + O-Succinyl-L-homoserine <-> L-Homocysteine + Succinate + H+ | cytosol | 2.5.1.-, 2.5.1.48 | JKJOLH_01541 | -